Oxidative phosphorylation - Chlamydia trachomatis G/SotonG1
KEGG pathway ctrg00190
Organism: Chlamydia trachomatis G/SotonG1 (Prokaryotes > Bacteria > Chlamydiota > Chlamydia)
The steps and any description are KEGG's general ones. This genome's genes are matched to them by orthology.
Class: Metabolism > Energy metabolism

[Reactions]
* Succinate + Quinone => Fumarate + Hydroquinone. Quinone + Succinate <=> Hydroquinone + Fumarate (R02164, EC 1.3.5.1). Catalysed by succinate dehydrogenase flavoprotein subunit: SOTONG1_00626; succinate dehydrogenase iron-sulfur subunit: SOTONG1_00625; succinate dehydrogenase cytochrome b subunit: SOTONG1_00627.

[Other genes on the map]
* SOTONG1_00014: cytochrome bd-II oxidase subunit 1 [K00425; EC 7.1.1.7]
* SOTONG1_00015: cytochrome bd-II oxidase subunit 2 [K00426; EC 7.1.1.7]
* SOTONG1_00317: V-type ATP synthase subunit
* SOTONG1_00316: V-type ATP synthase subunit
* SOTONG1_00315: V-type ATP synthase subunit
* SOTONG1_00319: V-type ATP synthase subunit E [K02121]
* SOTONG1_00314: V-type ATP synthase subunit I [K02123]
* SOTONG1_00313: V-type ATP synthase subunit K [K02124]
* SOTONG1_00826: inorganic pyrophosphatase [K01507; EC 3.6.1.1]
